Reactions with no subsystem in Fructilactobacillus lindneri (part 2 of 2)
Subsystem of Lactobacillus lindneri strain TMW 1.1993 (Tjmoutinho/Lactobacillus), a genome-scale metabolic model of Fructilactobacillus lindneri. It holds 255 reactions and 181 genes.

reaction | equation | compartment | EC | gene rule | PMID
isopentadecanoyl-phosphatidate cytidylyltransferase | CTP + 1,2-diisopentadecanoyl-sn-glycerol 3-phosphate <=> PPi + H+ + CDP-1,2-diisopentadecanoylglycerol | cytosol | 2.7.7.41 | 53444_._22_._peg_._938 | -
isopentadecanoyl-CDPdiacylglycerol:sn-glycerol-3-phosphate 3-phosphatidyltransferase | Glycerol-3-phosphate + CDP-1,2-diisopentadecanoylglycerol <=> CMP + Diisopentadecanoylphosphatidylglycerophosphate | cytosol | 2.7.8.5 | 53444_._22_._peg_._1199 | -
Biuret amidohydrolase | H2O + H+ + Biuret <=> CO2 + NH3 + Urea | cytosol | 3.5.1.84 | 53444_._22_._peg_._865 | -
D-ribose aldose-ketose-isomerase | D-Ribose <=> D-Ribulose | cytosol | 5.3.1.20 | 53444_._22_._peg_._210 | -
NCAIR synthetase and NCAIR mutase | ATP + H2CO3 + AIR => ADP + Phosphate + H+ + 5'-Phosphoribosyl-4-carboxy-5-aminoimidazole | cytosol | - | 53444_._22_._peg_._787 | -
diacylglycerol kinase (n-C18:1) | ATP + 1,2-Diacyl-sn-glycerol dioctadec-11-enoyl <=> ADP + 1,2-dioctadec-11-enoyl-sn-glycerol 3-phosphate | cytosol | 2.7.1.107 | 53444_._22_._peg_._976 | -
CDP-diacylglycerol synthetase (n-C18:1) | CTP + 1,2-dioctadec-11-enoyl-sn-glycerol 3-phosphate <=> PPi + H+ + CDP-1,2-dioctadec-11-enoylglycerol | cytosol | 2.7.7.41 | 53444_._22_._peg_._938 | -
Phosphatidylglycerol synthase (n-C18:1) | Glycerol-3-phosphate + CDP-1,2-dioctadec-11-enoylglycerol <=> CMP + Phosphatidylglycerophosphate dioctadec-11-enoyl | cytosol | 2.7.8.5 | 53444_._22_._peg_._1199 | -
diacylglycerol kinase (n-C16:0) | ATP + 1,2-Diacyl-sn-glycerol dihexadecanoyl <=> ADP + 1,2-dihexadecanoyl-sn-glycerol 3-phosphate | cytosol | 2.7.1.107 | 53444_._22_._peg_._976 | -
CDP-diacylglycerol synthetase (n-C16:0) | CTP + 1,2-dihexadecanoyl-sn-glycerol 3-phosphate <=> PPi + H+ + CDP-1,2-dihexadecanoylglycerol | cytosol | 2.7.7.41 | 53444_._22_._peg_._938 | -
Phosphatidylglycerol synthase (n-C16:0) | Glycerol-3-phosphate + CDP-1,2-dihexadecanoylglycerol <=> CMP + Phosphatidylglycerophosphate dihexadecanoyl | cytosol | 2.7.8.5 | 53444_._22_._peg_._1199 | -
14-methyl-trans-pentadec-2-enoyl-ACP:NAD+ oxidoreductase (A-specific) | NADH + H+ + 14-methyl-trans-pentadec-2-enoyl-ACP => NAD + 14-methyl-pentadecanoyl-ACP | cytosol | 1.3.1.0 | 53444_._22_._peg_._609 | -
Undecaprenyl-diphospho-N-acetylmuramoyl-(N-acetylglucosamine)- | ATP + NH3 + Undecaprenyl-diphospho-N-acetylmuramoyl-(N-acetylglucosamine)-L-alanyl-D-glutamyl-L-lysyl-D-alanyl-D-alanine => ADP + Phosphate + H+ + Undecaprenyl-diphospho-N-acetylmuramoyl-(N-acetylglucosamine)-L-alanyl-D-glutaminyl-L-lysyl-D-alanyl-D-alanine | cytosol | 6.3.1.2 | 53444_._22_._peg_._37 | -
10-methyl-trans-undec-2-enoyl-ACP:NAD+ oxidoreductase (A-specific) | NADH + H+ + 10-methyl-trans-undec-2-enoyl-ACP => NAD + 10-methyl-undecanoyl-ACP | cytosol | 1.3.1.0 | 53444_._22_._peg_._609 | -
10-methyl-undecanoyl-ACP:malonyl-[acyl-carrier-protein] C-acyltransferase (decarboxylating) | Malonyl-acyl-carrierprotein- + 10-methyl-undecanoyl-ACP => CO2 + ACP + 12-methyl-3-oxo-tridecanoyl-ACP | cytosol | 2.3.1.0 | 53444_._22_._peg_._599 and 53444_._22_._peg_._603 | -
6-methyl-trans-hept-2-enoyl-ACP:NAD+ oxidoreductase (A-specific) | NADH + H+ + 6-methyl-trans-hept-2-enoyl-ACP => NAD + 6-methyl-heptanoyl-ACP | cytosol | 1.3.1.0 | 53444_._22_._peg_._609 | -
6-methyl-heptanoyl-ACP:malonyl-[acyl-carrier-protein] C-acyltransferase (decarboxylating) | Malonyl-acyl-carrierprotein- + 6-methyl-heptanoyl-ACP => CO2 + ACP + 8-methyl-3-oxo-nonanoyl-ACP | cytosol | 2.3.1.0 | 53444_._22_._peg_._599 and 53444_._22_._peg_._603 | -
guanylate kinase (GMP:dATP) | H+ + dATP + GMP <=> GDP + dADP | cytosol | - | 53444_._22_._peg_._1073 | -
rxn03282 | NAD + 5beta-Cholestane-3alpha,7alpha,26-triol <=> NADH + H+ + 3alpha,7alpha-Dihydroxy-5beta-cholestan-26-al | cytosol | 1.1.1.1 | 53444_._22_._peg_._507 or 53444_._22_._peg_._690 or 53444_._22_._peg_._691 | -
RNA transcription | => RNA transcription | cytosol | - | (53444_._22_._peg_._488 or 53444_._22_._peg_._740) and 53444_._22_._peg_._1058 and 53444_._22_._peg_._277 and 53444_._22_._peg_._278 and 53444_._22_._peg_._296 and 53444_._22_._peg_._741 and 53444_._22_._peg_._774 and 53444_._22_._peg_._943 and 53444_._22_._peg_._982 | -
3-Phospho-D-erythronate hydro-lyase | 3-Phospho-D-erythronate <=> H2O + Phosphoenol-4-deoxy-3-tetrulosonate | cytosol | 4.2.1.11 | 53444_._22_._peg_._385 | -
farnesyl-diphosphate:farnesyl-diphosphate farnesyltransferase (4,4'-diapophytoene forming) | 2 PPi + 2 H+ + Dehydrosqualene => 2 Farnesyldiphosphate | cytosol | 2.5.1.96 | 53444_._22_._peg_._196 | -
N-Methylhexanamide amidohydrolase | H2O + N-Methylhexanamide <=> Methanamine + Hexanoate | cytosol | 3.5.1.39 | 53444_._22_._peg_._1198 | -
alpha-D-Hexose 1-phosphate 1,6-phosphomutase | alpha-D-Hexose 1-phosphate <=> alpha-D-Hexose 6-phosphate | cytosol | 5.4.2.2 | 53444_._22_._peg_._410 or 53444_._22_._peg_._420 or 53444_._22_._peg_._421 | -
Acetyl-CoA:maltose O-acetyltransferase | Acetyl-CoA + Maltose => CoA + Acetyl-maltose | cytosol | 2.3.1.79 | 53444_._22_._peg_._619 | -
aminopeptidase | H2O + Ala-Leu => L-Alanine + L-Leucine | cytosol | 3.4.13.18 | 53444_._22_._peg_._624 | -
Secondary_alcohol:NAD+ oxidoreductase | NAD + Secondary alcohol <=> NADH + H+ + Ketone | cytosol | 1.1.1.1 | 53444_._22_._peg_._507 or 53444_._22_._peg_._690 or 53444_._22_._peg_._691 | -
Protein biosynthesis | => Protein biosynthesis | cytosol | - | (53444_._22_._peg_._1094 or 53444_._22_._peg_._18) and (53444_._22_._peg_._1262 or 53444_._22_._peg_._761) and 53444_._22_._peg_._1049 and 53444_._22_._peg_._1053 and 53444_._22_._peg_._1064 and 53444_._22_._peg_._1069 and 53444_._22_._peg_._1083 and 53444_._22_._peg_._1085 and 53444_._22_._peg_._1098 and 53444_._22_._peg_._1099 and 53444_._22_._peg_._1107 and 53444_._22_._peg_._1117 and 53444_._22_._peg_._1118 and 53444_._22_._peg_._1120 and 53444_._22_._peg_._1141 and 53444_._22_._peg_._1187 and 53444_._22_._peg_._1209 and 53444_._22_._peg_._1214 and 53444_._22_._peg_._1294 and 53444_._22_._peg_._13 and 53444_._22_._peg_._14 and 53444_._22_._peg_._175 and 53444_._22_._peg_._23 and 53444_._22_._peg_._24 and 53444_._22_._peg_._284 and 53444_._22_._peg_._286 and 53444_._22_._peg_._288 and 53444_._22_._peg_._295 and 53444_._22_._peg_._39 and 53444_._22_._peg_._44 and 53444_._22_._peg_._522 and 53444_._22_._peg_._59 and 53444_._22_._peg_._718 and 53444_._22_._peg_._744 and 53444_._22_._peg_._745 and 53444_._22_._peg_._747 and 53444_._22_._peg_._748 and 53444_._22_._peg_._749 and 53444_._22_._peg_._75 and 53444_._22_._peg_._750 and 53444_._22_._peg_._751 and 53444_._22_._peg_._752 and 53444_._22_._peg_._753 and 53444_._22_._peg_._754 and 53444_._22_._peg_._755 and 53444_._22_._peg_._756 and 53444_._22_._peg_._757 and 53444_._22_._peg_._758 and 53444_._22_._peg_._759 and 53444_._22_._peg_._760 and 53444_._22_._peg_._762 and 53444_._22_._peg_._763 and 53444_._22_._peg_._764 and 53444_._22_._peg_._765 and 53444_._22_._peg_._766 and 53444_._22_._peg_._767 and 53444_._22_._peg_._771 and 53444_._22_._peg_._772 and 53444_._22_._peg_._773 and 53444_._22_._peg_._775 and 53444_._22_._peg_._780 and 53444_._22_._peg_._781 and 53444_._22_._peg_._791 and 53444_._22_._peg_._792 and 53444_._22_._peg_._793 and 53444_._22_._peg_._81 and 53444_._22_._peg_._849 and 53444_._22_._peg_._879 and 53444_._22_._peg_._912 and 53444_._22_._peg_._932 and 53444_._22_._peg_._967 and 53444_._22_._peg_._972 and 53444_._22_._peg_._979 and 53444_._22_._peg_._980 | -
isohexadecanoyl-Diacylglycerol kinase | ATP + 1,2-Diisohexadecanoyl-sn-glycerol <=> ADP + 1,2-diisohexadecanoyl-sn-glycerol 3-phosphate | cytosol | 2.7.1.107 | 53444_._22_._peg_._976 | -
isohexadecanoyl-phosphatidate cytidylyltransferase | CTP + 1,2-diisohexadecanoyl-sn-glycerol 3-phosphate <=> PPi + H+ + CDP-1,2-diisohexadecanoylglycerol | cytosol | 2.7.7.41 | 53444_._22_._peg_._938 | -
isohexadecanoyl-CDPdiacylglycerol:sn-glycerol-3-phosphate 3-phosphatidyltransferase | Glycerol-3-phosphate + CDP-1,2-diisohexadecanoylglycerol <=> CMP + Diisohexadecanoylphosphatidylglycerophosphate | cytosol | 2.7.8.5 | 53444_._22_._peg_._1199 | -
diacylglycerol kinase (n-C18:0) | ATP + 1,2-Diacyl-sn-glycerol dioctadecanoyl <=> ADP + 1,2-dioctadecanoyl-sn-glycerol 3-phosphate | cytosol | 2.7.1.107 | 53444_._22_._peg_._976 | -
CDP-diacylglycerol synthetase (n-C18:0) | CTP + 1,2-dioctadecanoyl-sn-glycerol 3-phosphate <=> PPi + H+ + CDP-1,2-dioctadecanoylglycerol | cytosol | 2.7.7.41 | 53444_._22_._peg_._938 | -
Phosphatidylglycerol synthase (n-C18:0) | Glycerol-3-phosphate + CDP-1,2-dioctadecanoylglycerol <=> CMP + Phosphatidylglycerophosphate dioctadecanoyl | cytosol | 2.7.8.5 | 53444_._22_._peg_._1199 | -
phosphatidylglycerol phosphate phosphatase (n-C18:0) | H2O + Phosphatidylglycerophosphate dioctadecanoyl => Phosphate + H+ + Phosphatidylglycerol dioctadecanoyl | cytosol | 3.1.3.27 | - | -
stearoyl-cardiolipin synthase | 2 Phosphatidylglycerol dioctadecanoyl => Glycerol + Stearoylcardiolipin (B. subtilis) | cytosol | - | - | -
Phosphatidylserine syntase (n-C18:0) | L-Serine + CDP-1,2-dioctadecanoylglycerol => CMP + 2 H+ + phosphatidylserine dioctadecanoyl | cytosol | 2.7.8.8 | - | -
Phosphatidylserine decarboxylase (n-C18:0) | 2 H+ + phosphatidylserine dioctadecanoyl => CO2 + phosphatidylethanolamine dioctadecanoyl | cytosol | 4.1.1.65 | - | -
UDPglucosamine 4-epimerase | UDP-glucosamine <=> UDP-galactosamine | cytosol | 5.1.3.16 | 53444_._22_._peg_._572 | -
citrate oxaloacetate-lyase (forming acetate from the pro-S carboxymethyl group of citrate) | Citrate <=> Acetate + Oxaloacetate | cytosol | 4.1.3.6 | 53444_._22_._peg_._307 or 53444_._22_._peg_._308 or 53444_._22_._peg_._306 | -
ATP:erythritol 4-phosphotransferase | ATP + Phycite <=> ADP + D-Erythritol 4-phosphate | cytosol | 2.7.1.27 | 53444_._22_._peg_._1046 or 53444_._22_._peg_._172 | -
3-Oxooctodecanoyl-ACP:malonyl-[acyl-carrier-protein] C-acyltransferase (decarboxylating) | hexadecanoyl-acp + Malonyl-acyl-carrierprotein- => CO2 + ACP + 3-Oxooctodecanoyl-ACP | cytosol | 2.3.1.0 | 53444_._22_._peg_._599 and 53444_._22_._peg_._603 | -
rxn04132 | H2O + 5-Hydroxyisourate => CO2 + H+ + (R)-Allantoin | cytosol | - | - | -
L-Lactate dehydrogenase (menaquinone) | L-Lactate + Menaquinone 8 => Pyruvate + Menaquinol 8 | cytosol | 1.1.2.3 | 53444_._22_._peg_._737 or 53444_._22_._peg_._8 | -
ATP:viomycin O-phosphotransferase | ATP + Viomycin <=> ADP + H+ + O-Phosphoviomycin | cytosol | 2.7.1.103 | 53444_._22_._peg_._976 | -
anteisopentadecanoyl-Diacylglycerol kinase | ATP + 1,2-Dianteisopentadecanoyl-sn-glycerol <=> ADP + 1,2-dianteisopentadecanoyl-sn-glycerol 3-phosphate | cytosol | 2.7.1.107 | 53444_._22_._peg_._976 | -
anteisopentadecanoyl-phosphatidate cytidylyltransferase | CTP + 1,2-dianteisopentadecanoyl-sn-glycerol 3-phosphate <=> PPi + H+ + CDP-1,2-dianteisopentadecanoylglycerol | cytosol | 2.7.7.41 | 53444_._22_._peg_._938 | -
anteisopentadecanoyl-CDPdiacylglycerol:sn-glycerol-3-phosphate 3-phosphatidyltransferase | Glycerol-3-phosphate + CDP-1,2-dianteisopentadecanoylglycerol <=> CMP + Dianteisopentadecanoylphosphatidylglycerophosphate | cytosol | 2.7.8.5 | 53444_._22_._peg_._1199 | -
trehalose 6-phosphate:phosphate b-D-glucosyltransferase | Phosphate + Trehalose 6-phosphate <=> D-glucose-6-phosphate + beta-D-Glucose 1-phosphate | cytosol | 2.4.1.216 | 53444_._22_._peg_._422 | -
D-glucose-6-phosphate aldose-ketose-isomerase | D-glucose-6-phosphate <=> D-fructose-6-phosphate | cytosol | 5.3.1.9 | 53444_._22_._peg_._1270 | -
ITP:D-fructose-6-phosphate 1-phosphotransferase | ITP + D-fructose-6-phosphate <=> H+ + IDP + D-fructose-1,6-bisphosphate | cytosol | 2.7.1.11 | 53444_._22_._peg_._717 or 53444_._22_._peg_._920 | -
UTP:D-fructose-6-phosphate 1-phosphotransferase | UTP + D-fructose-6-phosphate <=> UDP + H+ + D-fructose-1,6-bisphosphate | cytosol | 2.7.1.11 | 53444_._22_._peg_._717 or 53444_._22_._peg_._920 | -
ADP:D-fructose-6-phosphate 1-phosphotransferase | ADP + D-fructose-6-phosphate <=> AMP + 2 H+ + D-fructose-1,6-bisphosphate | cytosol | 2.7.1.146 | 53444_._22_._peg_._155 | -
CTP:D-fructose-6-phosphate 1-phosphotransferase | CTP + D-fructose-6-phosphate <=> H+ + CDP + D-fructose-1,6-bisphosphate | cytosol | 2.7.1.11 | 53444_._22_._peg_._717 or 53444_._22_._peg_._920 | -
ATP:D-fructose 6-phosphotransferase | ATP + D-Fructose <=> ADP + H+ + D-fructose-6-phosphate | cytosol | 2.7.1.1, 2.7.1.4 | 53444_._22_._peg_._1271 | -
D-mannose-6-phosphate aldose-ketose-isomerase | D-mannose-6-phosphate <=> D-fructose-6-phosphate | cytosol | 5.3.1.8 | 53444_._22_._peg_._318 | -
ATP:protein-L-histidine N(pi)-phosphotransferase | ATP + Protein histidine <=> ADP + H+ + Protein N-pros-phosphohistidine | cytosol | 2.7.13.1 | 53444_._22_._peg_._1165 | -
rxn06750 | CMP-N-acetylneuraminate + GM2 <=> CMP + H+ + GD2 | cytosol | 2.4.99.8 | 53444_._22_._peg_._1076 | -
PPTT | Isopentenyldiphosphate + pendp => PPi + H+ + all-trans-Hexaprenyl diphosphate | cytosol | 2.5.1.-, 2.5.1.33 | 53444_._22_._peg_._1269 | -
trans-hexaprenyltranstransferase | Isopentenyldiphosphate + all-trans-Hexaprenyl diphosphate => PPi + H+ + all-trans-Heptaprenyl diphosphate | cytosol | 2.5.1.-, 2.5.1.30 | 53444_._22_._peg_._1269 | -
rxn12008 | Isopentenyldiphosphate + all-trans-Heptaprenyl diphosphate => PPi + H+ + Farnesylfarnesylgeraniol | cytosol | 2.5.1.- | - | -
4-methyl-trans-pent-2-enoyl-ACP:NAD+ oxidoreductase (A-specific) | NADH + H+ + 4-methyl-trans-pent-2-enoyl-ACP => NAD + 4-methyl-pentanoyl-ACP | cytosol | 1.3.1.0 | 53444_._22_._peg_._609 | -
4-methyl-pentanoyl-ACP:malonyl-[acyl-carrier-protein] C-acyltransferase (decarboxylating) | Malonyl-acyl-carrierprotein- + 4-methyl-pentanoyl-ACP => CO2 + ACP + 6-methyl-3-oxo-heptanoyl-ACP | cytosol | 2.3.1.0 | 53444_._22_._peg_._599 and 53444_._22_._peg_._603 | -
2-oxo-acid carboxy-lyase (aldehyde-forming) | H+ + 2-Oxo acid <=> CO2 + RCHO | cytosol | 4.1.1.1 | 53444_._22_._peg_._457 | -
12-methyl-trans-tridec-2-enoyl-ACP:NAD+ oxidoreductase (A-specific) | NADH + H+ + 12-methyl-trans-tridec-2-enoyl-ACP => NAD + 12-methyl-tridecanoyl-ACP | cytosol | 1.3.1.0 | 53444_._22_._peg_._609 | -
12-methyl-tridecanoyl-ACP:malonyl-[acyl-carrier-protein] C-acyltransferase (decarboxylating) | Malonyl-acyl-carrierprotein- + 12-methyl-tridecanoyl-ACP => CO2 + ACP + 14-methyl-3-oxo-pentadecanoyl-ACP | cytosol | 2.3.1.0 | 53444_._22_._peg_._599 and 53444_._22_._peg_._603 | -
[Protein]-L-serine epimerase | Protein serine <=> [Protein]-D-serine | cytosol | 5.1.1.16 | 53444_._22_._peg_._1179 | -
CMP-N-acetylneuraminate:alpha-N-acetylneuraminyl-2,3-beta-D-galactoside alpha-2,8-N-acetylneuraminyltransferase | CMP-N-acetylneuraminate + alpha-N-Acetylneuraminyl-2,3-beta-D-galactosyl-R <=> CMP + H+ + alpha-N-Acetylneuraminyl-2,8-alpha-N-acetylneuraminyl-2,3-beta-D- galactosyl-R | cytosol | 2.4.99.8 | 53444_._22_._peg_._1076 | -
Lysolecithin 2,3-acylmutase | 3-Lysolecithin <=> 2-Lysolecithin | cytosol | 5.4.1.1 | 53444_._22_._peg_._1304 | -
3-Hydroxy-2-methylpropanoate:NAD+ oxidoreductase | NAD + 3-Hydroxyisobutyrate <=> NADH + H+ + 3-Oxo-2-methylpropanoate | cytosol | 1.1.1.31 | 53444_._22_._peg_._1246 or 53444_._22_._peg_._1247 | -
diacylglycerol kinase (n-C12:0) | ATP + 1,2-Diacyl-sn-glycerol didodecanoyl <=> ADP + 1,2-didodecanoyl-sn-glycerol 3-phosphate | cytosol | 2.7.1.107 | 53444_._22_._peg_._976 | -
CDP-diacylglycerol synthetase (n-C12:0) | CTP + 1,2-didodecanoyl-sn-glycerol 3-phosphate <=> PPi + H+ + CDP-1,2-didodecanoylglycerol | cytosol | 2.7.7.41 | 53444_._22_._peg_._938 | -
Phosphatidylglycerol synthase (n-C12:0) | Glycerol-3-phosphate + CDP-1,2-didodecanoylglycerol <=> CMP + Phosphatidylglycerophosphate didodecanoyl | cytosol | 2.7.8.5 | 53444_._22_._peg_._1199 | -
8-methyl-trans-non-2-enoyl-ACP:NAD+ oxidoreductase (A-specific) | NADH + H+ + 8-methyl-trans-non-2-enoyl-ACP => NAD + 8-methyl-nonanoyl-ACP | cytosol | 1.3.1.0 | 53444_._22_._peg_._609 | -
8-methyl-nonanoyl-ACP:malonyl-[acyl-carrier-protein] C-acyltransferase (decarboxylating) | Malonyl-acyl-carrierprotein- + 8-methyl-nonanoyl-ACP => CO2 + ACP + 10-methyl-3-oxo-undecanoyl-ACP | cytosol | 2.3.1.0 | 53444_._22_._peg_._599 and 53444_._22_._peg_._603 | -
Undecaprenyl-diphospho-N-acetylmuramoyl-(N-acetylglucosamine)- | ATP + NH3 + Undecaprenyl-diphospho-N-acetylmuramoyl--N-acetylglucosamine-L-ala-D-glu-meso-2-6-diaminopimeloyl-D-ala-D-ala => ADP + Phosphate + H+ + Undecaprenyl-diphospho-N-acetylmuramoyl-(N-acetylglucosamine)-L-alanyl-D-glutaminyl-meso-2,6-diaminopimeloyl-D-alanyl-D-alanine | cytosol | 6.3.1.2 | 53444_._22_._peg_._37 | -
adenylate kinase (Inorganic triphosphate) | AMP + Triphosphate <=> ADP + PPi | cytosol | - | 53444_._22_._peg_._769 | -
rxn04133 | H2O + 5-Hydroxyisourate => CO2 + H+ + Allantoin | cytosol | - | - | -
hydrogen peroxide reductase (thioredoxin) | H2O2 + trdrd => 2 H2O + trdox | cytosol | 1.11.1.- | Thioredoxin or Thioredoxin | -
trans-Octodec-2-enoyl-ACP:NAD+ oxidoreductase (A-specific) | NADH + H+ + trans-Octodec-2-enoyl-ACP => NAD + Octodecanoyl-ACP | cytosol | 1.3.1.0 | 53444_._22_._peg_._609 | -
isotetradecanoyl-Diacylglycerol kinase | ATP + 1,2-Diisotetradecanoyl-sn-glycerol <=> ADP + 1,2-diisotetradecanoyl-sn-glycerol 3-phosphate | cytosol | 2.7.1.107 | 53444_._22_._peg_._976 | -
isotetradecanoyl-phosphatidate cytidylyltransferase | CTP + 1,2-diisotetradecanoyl-sn-glycerol 3-phosphate <=> PPi + H+ + CDP-1,2-diisotetradecanoylglycerol | cytosol | 2.7.7.41 | 53444_._22_._peg_._938 | -
isotetradecanoyl-CDPdiacylglycerol:sn-glycerol-3-phosphate 3-phosphatidyltransferase | Glycerol-3-phosphate + CDP-1,2-diisotetradecanoylglycerol <=> CMP + Diisotetradecanoylphosphatidylglycerophosphate | cytosol | 2.7.8.5 | 53444_._22_._peg_._1199 | -
rxn06759 | CMP-N-acetylneuraminate + GM1 <=> CMP + H+ + GD1b | cytosol | 2.4.99.8 | 53444_._22_._peg_._1076 | -
diacylglycerol kinase (n-C14:0) | ATP + 1,2-Diacyl-sn-glycerol ditetradecanoyl <=> ADP + 1,2-ditetradecanoyl-sn-glycerol 3-phosphate | cytosol | 2.7.1.107 | 53444_._22_._peg_._976 | -
CDP-diacylglycerol synthetase (n-C14:0) | CTP + 1,2-ditetradecanoyl-sn-glycerol 3-phosphate <=> PPi + H+ + CDP-1,2-ditetradecanoylglycerol | cytosol | 2.7.7.41 | 53444_._22_._peg_._938 | -
Phosphatidylglycerol synthase (n-C14:0) | Glycerol-3-phosphate + CDP-1,2-ditetradecanoylglycerol <=> CMP + Phosphatidylglycerophosphate ditetradecanoyl | cytosol | 2.7.8.5 | 53444_._22_._peg_._1199 | -
2-dehydropantoate formaldehyde-lyase (3-methyl-2-oxobutanoate-forming) | 2-Dehydropantoate <=> Formaldehyde + 3-Methyl-2-oxobutanoate | cytosol | 2.1.2.11, 4.1.2.12 | 53444_._22_._peg_._731 | -
formaldehyde:NAD+ oxidoreductase (mycothiol-formylating) | NAD + Formaldehyde + Mycothiol <=> NADH + H+ + S-Formylmycothiol | cytosol | 1.2.1.-, 1.2.1.66 | 53444_._22_._peg_._451 | -
diacylglycerol kinase (n-C16:1) | ATP + 1,2-Diacyl-sn-glycerol dihexadec-9-enoyl <=> ADP + 1,2-dihexadec-9-enoyl-sn-glycerol 3-phosphate | cytosol | 2.7.1.107 | 53444_._22_._peg_._976 | -
CDP-diacylglycerol synthetase (n-C16:1) | CTP + 1,2-dihexadec-9-enoyl-sn-glycerol 3-phosphate <=> PPi + H+ + CDP-1,2-dihexadec-9-enoylglycerol | cytosol | 2.7.7.41 | 53444_._22_._peg_._938 | -
Phosphatidylglycerol synthase (n-C16:1) | Glycerol-3-phosphate + CDP-1,2-dihexadec-9-enoylglycerol <=> CMP + Phosphatidylglycerophosphate dihexadec-9-enoyl | cytosol | 2.7.8.5 | 53444_._22_._peg_._1199 | -
TECA4S | H2O + 30 UDP-glucose + 30 UDP-N-acetyl-D-galactosamine => 30 UDP + 30 H+ + 30 UMP + tcam | cytosol | - | - | -
anteisoheptadecanoyl-UDP-glucosyltransferase (monoglucosyl) | UDP-glucose + 1,2-Dianteisoheptadecanoyl-sn-glycerol => UDP + Monoglucosyl-1,2 dianteisoheptadecanoylglycerol | cytosol | - | - | -
anteisoheptadecanoyl-UDP-glucosyltransferase (diglucosyl) | UDP-glucose + Monoglucosyl-1,2 dianteisoheptadecanoylglycerol => UDP + Diglucosyl-1,2 dianteisoheptadecanoylglycerol | cytosol | - | - | -
anteisoheptadecanoyl-lipoteichoic acid synthesis (n=24), linked, unsubstituted | 24 CDPglycerol + Diglucosyl-1,2 dianteisoheptadecanoylglycerol => 24 CMP + 24 H+ + Anteisoheptadecanoyllipoteichoic acid (n=24), linked, unsubstituted | cytosol | 2.7.8.12 | - | -
anteisoheptadecanoyl-lipoteichoic acid synthesis (n=24), linked, N-acetylglucosamine substituted | 24 UDP-N-acetylglucosamine + Anteisoheptadecanoyllipoteichoic acid (n=24), linked, unsubstituted => 24 UDP + Anteisoheptadecanoyllipoteichoic acid (n=24), linked, N-acetyl-D-glucosamine | cytosol | 2.7.8.- | - | -
anteisoheptadecanoyl-lipoteichoic acid synthesis (n=24), linked, glucose substituted | 24 UDP-glucose + Anteisoheptadecanoyllipoteichoic acid (n=24), linked, unsubstituted => 24 UDP + Anteisoheptadecanoyllipoteichoic acid (n=24), linked, glucose substituted | cytosol | 2.4.1.52 | - | -
anteisoheptadecanoyl-lipoteichoic acid synthesis (n=24), unlinked, D-alanine substituted | 24 ATP + 24 D-Alanine + Anteisoheptadecanoyllipoteichoic acid (n=24), linked, unsubstituted => 24 PPi + 24 AMP + 48 H+ + Anteisoheptadecanoyllipoteichoic acid (n=24), linked, D-alanine substituted | cytosol | - | - | -
cob(II)yrinic acid a,c-diamide reductase | NAD + H+ + 2 Cob(I)yrinate diamide => NADH + 2 Cob(II)yrinate diamide | cytosol | - | - | -
2-octaprenylphenol hydroxylase | O2 + 2 2-Octaprenylphenol => 2 2-Octaprenyl-6-hydroxyphenol | cytosol | - | - | -
Cobalt-precorrin-2 C(20)-methyltransferase | S-Adenosyl-homocysteine + Cobalt-precorrin 3 => S-Adenosyl-L-methionine + 2 H+ + Cobalt-precorrin 2 | cytosol | 2.1.1.151 | - | -
precorrin-5 C1-methyltransferase | S-Adenosyl-homocysteine + H+ + Acetaldehyde + Cobalt-precorrin 6 => H2O + S-Adenosyl-L-methionine + Cobalt-precorrin 5 | cytosol | 2.1.1.- | - | -
Adenosine 3',5'-bisphosphate 3'-phosphohydrolase | H2O + Adenosine 3-5-bisphosphate => Phosphate + AMP | cytosol | 3.1.3.7 | - | -
stearoyl-UDP-glucosyltransferase (monoglucosyl) | UDP-glucose + 1,2-Diacyl-sn-glycerol dioctadecanoyl => UDP + Monoglucosyl-1,2 distearoylglycerol | cytosol | - | - | -
stearoyl-UDP-glucosyltransferase (diglucosyl) | UDP-glucose + Monoglucosyl-1,2 distearoylglycerol => UDP + Diglucosyl-1,2 distearoylglycerol | cytosol | - | - | -
stearoyl-lipoteichoic acid synthesis (n=24), linked, unsubstituted | 24 CDPglycerol + Diglucosyl-1,2 distearoylglycerol => 24 CMP + 24 H+ + Stearoyllipoteichoic acid (n=24), linked, unsubstituted | cytosol | 2.7.8.12 | - | -
stearoyl-lipoteichoic acid synthesis (n=24), unlinked, D-alanine substituted | 24 ATP + 24 D-Alanine + Stearoyllipoteichoic acid (n=24), linked, unsubstituted => 24 PPi + 24 AMP + 48 H+ + Stearoyllipoteichoic acid (n=24), linked, D-alanine substituted | cytosol | - | - | -
stearoyl-lipoteichoic acid synthesis (n=24), linked, N-acetylglucosamine substituted | 24 UDP-N-acetylglucosamine + Stearoyllipoteichoic acid (n=24), linked, unsubstituted => 24 UDP + Stearoyllipoteichoic acid (n=24), linked, N-acetyl-D-glucosamine | cytosol | 2.7.8.- | - | -
stearoyl-lipoteichoic acid synthesis (n=24), linked, glucose substituted | 24 UDP-glucose + Stearoyllipoteichoic acid (n=24), linked, unsubstituted => 24 UDP + Stearoyllipoteichoic acid (n=24), linked, glucose substituted | cytosol | 2.4.1.52 | - | -
isoheptadecanoyl-UDP-glucosyltransferase (monoglucosyl) | UDP-glucose + 1,2-Diisoheptadecanoyl-sn-glycerol => UDP + Monoglucosyl-1,2 diisoheptadecanoylglycerol | cytosol | - | - | -
isoheptadecanoyl-UDP-glucosyltransferase (diglucosyl) | UDP-glucose + Monoglucosyl-1,2 diisoheptadecanoylglycerol => UDP + Diglucosyl-1,2 diisoheptadecanoylglycerol | cytosol | - | - | -
isoheptadecanoyl-lipoteichoic acid synthesis (n=24), linked, unsubstituted | 24 CDPglycerol + Diglucosyl-1,2 diisoheptadecanoylglycerol => 24 CMP + 24 H+ + Isoheptadecanoyllipoteichoic acid (n=24), linked, unsubstituted | cytosol | 2.7.8.12 | - | -
isoheptadecanoyl-lipoteichoic acid synthesis (n=24), linked, N-acetylglucosamine substituted | 24 UDP-N-acetylglucosamine + Isoheptadecanoyllipoteichoic acid (n=24), linked, unsubstituted => 24 UDP + Isoheptadecanoyllipoteichoic acid (n=24), linked, N-acetyl-D-glucosamine | cytosol | 2.7.8.- | - | -
isoheptadecanoyl-lipoteichoic acid synthesis (n=24), unlinked, D-alanine substituted | 24 ATP + 24 D-Alanine + Isoheptadecanoyllipoteichoic acid (n=24), linked, unsubstituted => 24 PPi + 24 AMP + 48 H+ + Isoheptadecanoyllipoteichoic acid (n=24), linked, D-alanine substituted | cytosol | - | - | -
isoheptadecanoyl-lipoteichoic acid synthesis (n=24), linked, glucose substituted | 24 UDP-glucose + Isoheptadecanoyllipoteichoic acid (n=24), linked, unsubstituted => 24 UDP + Isoheptadecanoyllipoteichoic acid (n=24), linked, glucose substituted | cytosol | 2.4.1.52 | - | -
Maltodextrin glucosidase (dextrin) | 5 H2O + Dextrin => 6 D-Glucose | cytosol | - | - | -
D-glucose aldose-ketose-isomerase | D-Glucose <=> D-Fructose | cytosol | 5.3.1.5 | 53444_._22_._peg_._1270 | -
Lysophospholipase L2 (2-acylglycerophosphotidate, n-C18:0) | 2 H+ + Glycerol-3-phosphate + ocdca => H2O + 2-octadecanoyl-sn-glycerol 3-phosphate | cytosol | 3.1.1.5 | - | -
Phospholipase A1 (phosphatidate, n-C18:0) (periplasm) | H+ + ocdca + 2-octadecanoyl-sn-glycerol 3-phosphate => H2O + 1,2-dioctadecanoyl-sn-glycerol 3-phosphate | cytosol | 3.1.1.32 | - | -
CDP-glycerol:poly(glycerophosphate) glycerophosphotransferase | 45 CDPglycerol + N-Acetyl-beta-D-mannosaminyl-1,4-N-acetyl-D- glucosaminyldiphosphoundecaprenol => 45 CMP + 45 H+ + Prenol-45n teichoic acid | cytosol | 2.7.8.12 | - | -
Poly(glycerol-phosphate) alpha-glucosyltransferase | 45 UDP-glucose + Prenol-45n teichoic acid => 45 UDP + Prenol-45n teichoic acid-glucose substituted | cytosol | 2.4.1.52 | - | -
D-alanine-poly(phosphoribitol) ligase | 45 ATP + 45 D-Alanine + Prenol-45n teichoic acid => 45 PPi + 45 AMP + 90 H+ + Prenol-45n teichoic acid-alanine substituted | cytosol | 6.1.1.13 | - | -
precorrin-6Y C5,15-methyltransferase (decarboxylating) | CO2 + 2 S-Adenosyl-homocysteine + H+ + Cobalt-precorrin 8 => 2 S-Adenosyl-L-methionine + Cobalt-precorrin 6B | cytosol | 2.1.1.132 | - | -
2-octaprenyl-6-methoxyphenol hydroxylase | O2 + 2-Octaprenyl-6-methoxyphenol => H2O + 2-Octaprenyl-6-methoxy-1,4-benzoquinone | cytosol | - | - | -
biotin-carboxyl-carrier-protein:carbon-dioxide ligase (ADP-forming) | ATP + H2CO3 + Holo-[carboxylase] <=> ADP + Phosphate + H+ + Carboxybiotin-carboxyl-carrier protein | cytosol | 6.3.4.14 | 53444_._22_._peg_._606 and 53444_._22_._peg_._610 and 53444_._22_._peg_._610 | -
Acetyl-CoA:carbon-dioxide ligase (ADP-forming) | Acetyl-CoA + Carboxybiotin-carboxyl-carrier protein => Malonyl-CoA + Holo-[carboxylase] | cytosol | 6.4.1.2 | 53444_._22_._peg_._607 and 53444_._22_._peg_._608 | -